Reactions with no subsystem in an organism or community that the file does not name
Subsystem of CL_bin_1_pep (JianfengLiu1/Biohydrogen_GEMs_iMeta), a genome-scale metabolic model of an organism or community that the file does not name. It holds 143 reactions and 9 genes.

1. Phosphomethylpyrimidine synthase
   5-amino-1-(5-phospho-D-ribosyl)imidazole + S-Adenosyl-L-methionine → 4-Amino-2-methyl-5-phosphomethylpyrimidine + Carbon monoxide + 5'-Deoxyadenosine + Formate + H+ + L-Methionine  (cytosol)

2. 4-amino-5-hydroxymethyl-2-methylpyrimidine 5-phosphotransferase (ATP)
   4-Amino-2-methyl-5-phosphomethylpyrimidine + ATP → 2-Methyl-4-amino-5-hydroxymethylpyrimidine diphosphate + ADP + H+  (cytosol)

3. Biomass reaction
   0.000223 10-Formyltetrahydrofolate + 0.513689 L-Alanine + 0.000223 S-Adenosyl-L-methionine + 0.295792 L-Arginine + 0.241055 L-Asparagine + 0.241055 L-Aspartate + 54.1248 ATP + 0.005205 Calcium + 0.005205 Chloride + 0.000576 CoA + 0.0001 Co2+ + 0.133508 CTP + 0.000709 Copper + 0.09158 L-Cysteine + 0.026166 DATP + 0.027017 DCTP + 0.027017 DGTP + 0.026166 DTTP + 0.000223 FAD + 0.006715 Fe2+ + 0.007808 Iron (Fe3+) + 0.26316 L-Glutamine + 0.26316 L-Glutamate + 0.612638 Glycine + 0.215096 GTP + 48.6015 H2O + 0.094738 L-Histidine + 0.290529 L-Isoleucine + 0.195193 Potassium + 0.450531 L-Leucine + 0.343161 L-Lysine + 0.153686 L-Methionine + 0.008675 Magnesium + 0.000223 5,10-Methylenetetrahydrofolate + 0.000691 Manganese + 0.0001 Menaquinol 8 + 0.001831 NAD+ + 0.000447 NADP+ + 0.185265 L-Phenylalanine + 0.221055 L-Proline + 0.000223 Pyridoxal 5'-phosphate + 0.000223 Riboflavin C17H20N4O6 + 0.215792 L-Serine + 0.004338 Sulfate + 0.000223 5,6,7,8-Tetrahydrofolate + 0.000223 Thiamine diphosphate + 0.253687 L-Threonine + 0.056843 L-Tryptophan + 0.137896 L-Tyrosine + 0.1 Undecaprenyl-diphospho-N-acetylmuramoyl-(N-acetylglucosamine)-L-ala-D-glu-meso-2,6-diaminopimeloyl-D-ala-D-ala + 0.144104 UTP + 0.423162 L-Valine + 0.000341 Zinc → 53.95 ADP + 53.95 H+ + 53.9457 Phosphate + 0.773903 Diphosphate  (cytosol)

4. Anthranilate synthase (NH3)
   Chorismate + Ammonia → Anthranilate + H2O + Pyruvate  (cytosol)
   Genes: CL_bin_1_GM002052

5. Pyruvate acetaldehydetransferase (decarboxylating)
   2 H+ + Pyruvate + Thiamine diphosphate → 2-(alpha-Hydroxyethyl)thiamine diphosphate + CO2  (cytosol)
   Genes: CL_bin_1_GM001448

6. Acetolactate synthase
   2-(alpha-Hydroxyethyl)thiamine diphosphate + Pyruvate → (S)-2-Acetolactate + H+ + Thiamine diphosphate  (cytosol)
   Genes: CL_bin_1_GM001448

7. Aldose 1 epimerase
   D-Galactose ⇌ Alpha D galactose  (cytosol)

8. Galactokinase
   Alpha D galactose + ATP → ADP + Alpha-D-Galactose 1-phosphate + H+  (cytosol)
   Genes: CL_bin_1_GM000079

9. Glutamine synthetase
   ATP + L-Glutamate + Ammonia → ADP + L-Glutamine + Phosphate  (cytosol)
   Genes: CL_bin_1_GM000916

10. 2C-methyl-D-erythritol 2,4 cyclodiphosphate dehydratase (FRDX)
   2-C-methyl-D-erythritol 2,4-cyclodiphosphate + 2 Reduced ferredoxin + H+ → 2 Oxidized ferredoxin + 1-hydroxy-2-methyl-2-(E)-butenyl 4-diphosphate + H2O  (cytosol)
   Genes: CL_bin_1_GM001408

11. NADH oxidase, EC 1.6.3.1, 1.6.3.3
   H+ + NADH + O2 → Hydrogen peroxide + NAD+  (cytosol)
   Genes: CL_bin_1_GM000855
   Rhea 11264, 11265; KEGG R07171; MetaNetX MNXR102010

12. Pyrodoxine-5-phosphate synthase a
   NAD+ + O-Phospho-4-hydroxy-L-threonine → 2-Amino-3-oxo-4-phosphonooxybutyrate + H+ + NADH  (cytosol)
   Genes: CL_bin_1_GM000324

13. Pyrodoxine-5-phosphate synthase b
   2-Amino-3-oxo-4-phosphonooxybutyrate + H+ → 3-Amino-2-oxopropyl phosphate + CO2  (cytosol)

14. Pyrodoxine-5-phosphate synthase c
   3-Amino-2-oxopropyl phosphate + 1-deoxy-D-xylulose 5-phosphate ⇌ 2 H2O + H+ + Pyridoxine 5'-phosphate + Phosphate  (cytosol)
   Genes: CL_bin_1_GM000737

15. Thiazole phosphate synthesis
   S-Adenosyl-L-methionine + ATP + L-Cysteine + 1-deoxy-D-xylulose 5-phosphate + NADPH + L-Tyrosine → 4-Methyl-5-(2-phosphoethyl)-thiazole + L-Alanine + AMP + CO2 + 4-Cresol + 5'-Deoxyadenosine + 2 H2O + H+ + L-Methionine + NADP+ + Diphosphate  (cytosol)

16. Tryptophan synthase
   C'-(3-Indolyl)-glycerol 3-phosphate → Glyceraldehyde 3-phosphate + Indole  (cytosol)
   Genes: CL_bin_1_GM002054

17. Tryptophan synthase
   Indole + L-Serine ⇌ H2O + L-Tryptophan  (cytosol)
   Genes: CL_bin_1_GM002054

18. Exchange reaction for hydroxy proline
   Trans 4 Hydroxy L proline ⇌  (extracellular space)

19. EX_5drib_e
   5'-deoxyribose ⇌  (extracellular space)

20. L-alanine-L-glutamate exchange
   L-alanine-L-glutamate ⇌  (extracellular space)

21. Alpha L Arabinan exchange
   Alpha L Arabinan ⇌  (extracellular space)

22. EX_abg4_e
   4-aminobenzoate-glutamate ⇌  (extracellular space)

23. Acetaldehyde exchange
   Acetaldehyde ⇌  (extracellular space)

24. Acetone exchange
   Acetone ⇌  (extracellular space)

25. N-Acetylneuraminate exchange
   N-Acetylneuraminate ⇌  (extracellular space)

26. EX actn R LPAREN e RPAREN
   R Acetoin ⇌  (extracellular space)

27. Adenosine exchange
   Adenosine ⇌  (extracellular space)

28. Agmatine exchange
   Agmatine ⇌  (extracellular space)

29. L-Alanine exchange
   L-Alanine ⇌  (extracellular space)

30. N-Acetyl-D-glucosamine(anhydrous)N-Acetylmuramic acid exchange
   N-Acetyl-D-glucosamine(anhydrous)N-Acetylmuramic acid ⇌  (extracellular space)

31. L-Arabinose exchange
   L-Arabinose ⇌  (extracellular space)

32. L-Arginine exchange
   L-Arginine ⇌  (extracellular space)

33. L-Asparagine exchange
   L-Asparagine ⇌  (extracellular space)

34. Arsenite exchange
   Arsenite ⇌  (extracellular space)

35. L-Aspartate exchange
   L-Aspartate ⇌  (extracellular space)

36. Benzoate exchange
   Benzoate ⇌  (extracellular space)

37. Calcium exchange, EC 3.6.3.8
   Calcium ⇌  (extracellular space)

38. Cys-Gly exchange
   Cys Gly ⇌  (extracellular space)

39. EX ch4s LPAREN e RPAREN
   Methanethiol ⇌  (extracellular space)

40. Citrate exchange
   Citrate ⇌  (extracellular space)

41. Chloride exchange
   Chloride ⇌  (extracellular space)

42. Carboxymycobactin T  R8 carbon  final carbon is carboxyl group  exchange
   Carboxymycobactin T (R=8 carbon, final carbon is carboxyl group) ⇌  (extracellular space)

43. CO2 exchange
   CO2 ⇌  (extracellular space)

44. EX co LPAREN e RPAREN
   Carbon monoxide ⇌  (extracellular space)

45. Co2+ exchange
   Co2+ ⇌  (extracellular space)

46. EX_cresol_e
   4-Cresol ⇌  (extracellular space)

47. Cytosine exchange
   Cytosine ⇌  (extracellular space)

48. Cu2+ exchange
   Copper ⇌  (extracellular space)

49. Hydrogen cyanide exchange
   Hydrogen cyanide ⇌  (extracellular space)

50. L-Cysteine exchange
   L-Cysteine ⇌  (extracellular space)

51. Deoxyadenosine exchange
   Deoxyadenosine ⇌  (extracellular space)

52. Decanoate (n-C10:0) exchange
   Decanoate (n-C10:0) ⇌  (extracellular space)

53. Deoxycytidine exchange
   Deoxycytidine ⇌  (extracellular space)

54. Dodecanoate (n-C12:0) exchange
   Dodecanoate (n-C12:0) ⇌  (extracellular space)

55. Deoxyguanosine exchange
   Deoxyguanosine ⇌  (extracellular space)

56. Deoxyinosine exchange
   Deoxyinosine ⇌  (extracellular space)

57. Deoxyuridine exchange
   Deoxyuridine ⇌  (extracellular space)

58. Formaldehyde exchange
   Formaldehyde ⇌  (extracellular space)

59. Iron III  chelated carboxymycobactin T  R8 carbon  final carbon is carboxyl group  exchange
   Iron(III) chelated carboxymycobactin T (R=8 carbon, final carbon is carboxyl group) ⇌  (extracellular space)

60. Fe2+ exchange
   Fe2+ ⇌  (extracellular space)

61. Fe3+ exchange
   Iron (Fe3+) ⇌  (extracellular space)

62. Fe(III)dicitrate exchange
   Fe(III)dicitrate ⇌  (extracellular space)

63. Ferrypyoverdine  P putida KT2440 specific  exchange
   Ferrypyoverdine P putida KT2440 specific ⇌  (extracellular space)

64. EX fol LPAREN e RPAREN
   Folate ⇌  (extracellular space)

65. Exchange of N-Formimidoyl-L-Glutamate
   N-Formimidoyl-L-glutamate ⇌  (extracellular space)

66. L-Fucose exchange
   L-Fucose ⇌  (extracellular space)

67. Beta D-Galactose exchange
   Beta D-Galactose ⇌  (extracellular space)

68. D-Galactose exchange
   D-Galactose ⇌  (extracellular space)

69. Galactitol exchange
   Galactitol ⇌  (extracellular space)

70. D-Galacturonate exchange
   D-Galacturonate ⇌  (extracellular space)

71. Glycolaldehyde exchange
   Glycolaldehyde ⇌  (extracellular space)

72. D-Glucose exchange
   D-Glucose ⇌  (extracellular space)

73. D-Glucuronate exchange
   D-Glucuronate ⇌  (extracellular space)

74. L-Glutamine exchange
   L-Glutamine ⇌  (extracellular space)

75. L-Glutamate exchange
   L-Glutamate ⇌  (extracellular space)

76. Beta-1,3/1,4-glucan (Barley, n=4, Glc beta1->3,4 Glc) exchange
   Beta-1,3/1,4-glucan (Barley, n=4, Glc beta1->3,4 Glc) ⇌  (extracellular space)

77. Beta-1,3/1,4-glucan (Barley, n=6, Glc beta1->3,4 Glc) exchange
   Beta-1,3/1,4-glucan (Barley, n=6, Glc beta1->3,4 Glc) ⇌  (extracellular space)

78. Glycine exchange
   Glycine ⇌  (extracellular space)

79. Guanosine exchange
   Guanosine ⇌  (extracellular space)

80. Reduced glutathione exchange
   Reduced glutathione ⇌  (extracellular space)

81. Guanine exchange
   Guanine ⇌  (extracellular space)

82. H2O exchange
   H2O ⇌  (extracellular space)

83. Hydrogen sulfide exchange
   Hydrogen sulfide ⇌  (extracellular space)

84. H+ exchange
   H+ ⇌  (extracellular space)

85. L-Histidine exchange
   L-Histidine ⇌  (extracellular space)

86. Hexanoate (n-C6:0) exchange
   Hexanoate (n-C6:0) ⇌  (extracellular space)

87. L-Isoleucine exchange
   L-Isoleucine ⇌  (extracellular space)

88. Indole exchange
   Indole ⇌  (extracellular space)

89. EX_istfrnA_e
   Iron bound extracellular staphyloferrin A ⇌  (extracellular space)

90. EX_istfrnB_e
   Iron bound extracellular staphyloferrin B ⇌  (extracellular space)

91. K+ exchange
   Potassium ⇌  (extracellular space)

92. Lactose exchange
   Lactose ⇌  (extracellular space)

93. L-Leucine exchange
   L-Leucine ⇌  (extracellular space)

94. Laminaribiose exchange
   Laminaribiose ⇌  (extracellular space)

95. L-Lysine exchange
   L-Lysine ⇌  (extracellular space)

96. L-Lyxose exchange
   L-Lyxose ⇌  (extracellular space)

97. Methanol exchange
   Methanol ⇌  (extracellular space)

98. D-Methionine exchange
   D-Methionine ⇌  (extracellular space)

99. L-Methionine exchange
   L-Methionine ⇌  (extracellular space)

100. Mg exchange
   Magnesium ⇌  (extracellular space)

101. Mn2+ exchange
   Manganese ⇌  (extracellular space)

102. Nicotinate exchange
   Nicotinate ⇌  (extracellular space)

103. Ammonia exchange
   Ammonium ⇌  (extracellular space)

104. Nitrate exchange
   Nitrate ⇌  (extracellular space)

105. O2 exchange
   O2 ⇌  (extracellular space)

106. Octanoate (n-C8:0) exchange
   Octanoate (n-C8:0) ⇌  (extracellular space)

107. Octscoa exchange
   Octacosanoyl-CoA ⇌  (extracellular space)

108. L-Phenylalanine exchange
   L-Phenylalanine ⇌  (extracellular space)

109. Phosphate exchange
   Phosphate ⇌  (extracellular space)

110. (R)-Pantothenate exchange
   (R)-Pantothenate ⇌  (extracellular space)

111. L-Proline exchange
   L-Proline ⇌  (extracellular space)

112. L-Prolinylglycine exchange
   L-Prolinylglycine ⇌  (extracellular space)

113. Putrescine exchange
   Putrescine ⇌  (extracellular space)

114. Pyoverdine  P putida specific  exchange
   Pyoverdine P putida specific ⇌  (extracellular space)

115. D-Ribose exchange
   D-Ribose ⇌  (extracellular space)

116. EX s LPAREN e RPAREN
   Sulfur ⇌  (extracellular space)

117. D-Sorbitol exchange
   D-Sorbitol ⇌  (extracellular space)

118. L-Serine exchange
   L-Serine ⇌  (extracellular space)

119. Sulfite exchange
   Sulfite ⇌  (extracellular space)

120. Sulfate exchange
   Sulfate ⇌  (extracellular space)

121. EX_stfrnA_e
   Staphyloferrin A ⇌  (extracellular space)

122. EX_stfrnB_e
   Staphyloferrin B ⇌  (extracellular space)

123. D-tartrate exchange
   D-tartrate ⇌  (extracellular space)

124. Thiocyanate exchange
   Thiocyanate ⇌  (extracellular space)

125. Tetrathionate exchange
   Tetrathionate ⇌  (extracellular space)

126. L-Threonine exchange
   L-Threonine ⇌  (extracellular space)

127. Thymine exchange
   Thymine ⇌  (extracellular space)

128. Thymidine exchange
   Thymidine ⇌  (extracellular space)

129. EX tol LPAREN e RPAREN
   Toluene ⇌  (extracellular space)

130. L-Tryptophan exchange
   L-Tryptophan ⇌  (extracellular space)

131. Tetradecenoate (n-C14:1) exchange
   Tetradecenoate (n-C14:1) ⇌  (extracellular space)

132. L-Tyrosine exchange
   L-Tyrosine ⇌  (extracellular space)

133. Uracil exchange
   Uracil ⇌  (extracellular space)

134. Urea exchange
   Urea ⇌  (extracellular space)

135. Uridine exchange
   Uridine ⇌  (extracellular space)

136. L-Valine exchange
   L-Valine ⇌  (extracellular space)

137. Xanthosine exchange
   Xanthosine ⇌  (extracellular space)

138. Xylotriose exchange
   Xylotriose ⇌  (extracellular space)

139. D-Xylose exchange
   D-Xylose ⇌  (extracellular space)

140. Xylan (4 backbone units, 1 glcur side chain) exchange
   Xylan (4 backbone units, 1 glcur side chain) ⇌  (extracellular space)

141. Xylan (8 backbone units, 2 glcur side chain) exchange
   Xylan (8 backbone units, 2 glcur side chain) ⇌  (extracellular space)

142. Xylobiose exchange
   Xylobiose ⇌  (extracellular space)

143. Zinc exchange
   Zinc ⇌  (extracellular space)